Sulfur metabolism in an organism or community that the file does not name
Subsystem of WT_bin_22_pep (JianfengLiu1/Biohydrogen_GEMs_iMeta), a genome-scale metabolic model of an organism or community that the file does not name. It holds 3 reactions and 2 genes.
The model file names no subsystems; reactions are grouped by the subsystem or pathway that their identifiers have in BiGG, VMH, KEGG or MetaCyc, so a group may be only a fragment of its pathway.

reaction | equation | compartment | EC | gene rule | PMID
Adenosine 5'-phosphosulfate reductase; | Adenosine 5'-phosphosulfate + Reduced thioredoxin → AMP + 2 H+ + Sulfite + Oxidized thioredoxin | cytosol | 1.8.4.10 | WT_bin_22_GM000530 or WT_bin_22_GM001192 | -
FMNH2 dependent monooxygenase | Reduced FMN + O2 + Taurine → Aminoacetaldehyde + FMN C17H19N4O9P + H2O + H+ + Sulfite | cytosol | - | - | -
Aminoacetaldehyde oxidation | Aminoacetaldehyde + H2O + NAD+ ⇌ Glycine + 2 H+ + NADH | cytosol | - | - | -